AGORA2 Escherichia coli 95 0943: Sulfur metabolism
Organism: Escherichia coli 95 0943
12 reactions and 21 genes.

- S-Alkyl-L-cysteine S-oxide <-> 2-aminoacrylic acid + Alkyl sulfenate in the cytosol. S-Alkyl-L-cysteine S-oxide alkyl-sulfenate-lyase, encoded by EC950943_RS06520 or WP_001302355.1.
- 2 Aryl thiol + Hydroperoxide <-> H2O + alcohol + Oxidized thiol-containing reductant (R-S-S-R) in the cytosol. thiol-containing-reductant:hydroperoxide oxidoreductase, encoded by WP_000152320.1 or WP_001068682.1.
- H2O + S-Methyl-3-phospho-1-thio-D-glycerate <-> H+ + S-Methyl-1-thio-D-glycerate + phosphate in the cytosol. S-Methyl-3-phospho-1-thio-D-glycerate phosphohydrolase, encoded by EC950943_RS04890 or WP_000032691.1.
- phosphate + Sulfoacetaldehyde -> Acetyl phosphate + H+ + Sulfite in the cytosol. Sulfoacetaldehyde acetyltransferase (EC 2.3.3.15), encoded by WP_001285914.1 or EC950943_RS22370.
- 5 H+ + 3 NADPH + Sulfite -> 3 H2O + Hydrogen sulfide + 3 NADP+ in the cytosol. sulfite reductase (NADPH2) (EC 1.8.1.2), encoded by 1005408.3.3670_14.peg or 1005408.3.3671_15.peg.
- 2 Reduced glutathione + thiosulfate(2-) <-> Oxidized glutathione + Hydrogen sulfide + Sulfite in the cytosol. Thiosulfate thiol sulfurtransferase, encoded by WP_000144581.1.
- hydrogen cyanide + thiosulfate(2-) <-> H+ + Sulfite + thiocyanate in the cytosol. Thiosulfate Sulfurtransferase (EC 2.8.1.1), encoded by EC950943_RS04695.
- ATP + GTP + H2O + sulfate -> 5-adenylyl sulfate(2-) + GDP + phosphate + Diphosphate in the cytosol. Sulfate adenyltransferase (EC 2.7.7.4), encoded by EC950943_RS07805 and (WP_000372111.1 or EC950943_RS07800).
- 2-Oxoglutarate + O2 + Taurine -> Aminoacetaldehyde + CO2 + H+ + Sulfite + Succinate in the cytosol. Taurine dioxygenase (EC 1.14.11.17), encoded by EC950943_RS22195.
- Reduced FMN + O2 + Taurine -> Aminoacetaldehyde + FMN + H2O + H+ + Sulfite in the cytosol. FMN-dependent monooxygenase taurine, encoded by EC950943_RS19375 or WP_000055981.1.
- H2O + Phosphoadenosine phosphosulfate + Reduced thioredoxin -> AMP + 2 H+ + phosphate + Sulfite + Oxidized thioredoxin in the cytosol. AMP,sulfite:thioredoxin-disulfide oxidoreductase(adenosine-5-phosphosulfate-forming) (EC 1.8.4.10), encoded by unknown gene and EC950943_RS07750.
- H+ + NADPH + Oxidized thioredoxin <-> NADP+ + Reduced thioredoxin in the cytosol. Thioredoxin reductase (EC 1.8.1.9), encoded by EC950943_RS19600 or WP_000537418.1.

Genes: EC950943_RS06520, WP_001302355.1, WP_000152320.1, WP_001068682.1, EC950943_RS04890, WP_000032691.1, EC950943_RS07750, WP_001285914.1, EC950943_RS22370, EC950943_RS07805, WP_000372111.1, EC950943_RS07800, 1005408.3.3670_14.peg, 1005408.3.3671_15.peg, EC950943_RS22195, EC950943_RS19375, WP_000055981.1, EC950943_RS04695, EC950943_RS19600, WP_000537418.1, WP_000144581.1